One subsystem of m9-EX_T4hcinnm_e:4.04Context_Model (extrevaro/e-merlin), a genome-scale metabolic model of Pseudomonas putida KT2440: 4 reactions and 4 genes.
The model file names no subsystems; reactions are grouped by the subsystem or pathway that their identifiers have in BiGG, VMH, KEGG or MetaCyc, so a group may be only a fragment of its pathway.

reaction | equation | compartment | EC | gene rule | PMID
Allantoinase | Allantoin + H2O -> Allantoate + H+ | cytosol | 3.5.2.5 | PP_4286 | -
Carbamate kinase | ATP C10H12N5O13P3 + CO2 + Ammonium <-> ADP C10H12N5O10P2 + Carbamoyl phosphate + 2 H+ | cytosol | 2.7.2.2 | PP_0999 | -
Nitrate reductase (NADH) | H+ + Nicotinamide adenine dinucleotide - reduced + Nitrate -> H2O + Nicotinamide adenine dinucleotide + Nitrite | cytosol | 1.7.1.1, 1.7.1.2 | PP_1703 | -
Ureidoglycolate hydrolase | H2O + 2 H+ + (-)-Ureidoglycolate -> CO2 + Glyoxylate + 2 Ammonium | cytosol | 3.5.1.116, 3.5.3.19 | PP_4288 | -

Genes: PP_4286, PP_0999, PP_1703, PP_4288

Subsystem: Nitrogen metabolism